Protein export - Betaproteobacteria bacterium UKL13-2
KEGG pathway beb03060
Organism: Betaproteobacteria bacterium UKL13-2 (Prokaryotes > Bacteria > Betaproteobacteria > unclassified Betaproteobacteria)
The steps and any description are KEGG's general ones. This genome's genes are matched to them by orthology.
Class: Genetic Information Processing > Folding, sorting and degradation

[Genes]
- secY (AEM42_14990): preprotein translocase subunit SecY [K03076]
- AEM42_15170: preprotein translocase subunit SecE [K03073]
- AEM42_11880: hypothetical protein [K03075]
- AEM42_05925: preprotein translocase subunit SecD [K03072]
- AEM42_05930: preprotein translocase subunit SecF [K03074]
- AEM42_05920: preprotein translocase subunit YajC [K03210]
- AEM42_01755: hypothetical protein [K03217]
- secA (AEM42_13945): preprotein translocase subunit SecA [K03070; EC 7.4.2.8]
- AEM42_03115: preprotein translocase subunit SecB [K03071]
- AEM42_15240: signal recognition particle [K03106; EC 3.6.5.4]
- AEM42_14880: preprotein translocase subunit TatA [K03116]
- AEM42_14890: twin-arginine protein translocation system subunit TatC [K03118]
- AEM42_10650: signal peptidase [K03100; EC 3.4.21.89]
- AEM42_03635: hypothetical protein [K03101; EC 3.4.23.36]
